Glutamate metabolism in Escherichia coli O104 H4 str 11 02913
Subsystem of AGORA2 Escherichia coli O104 H4 str 11 02913, a genome-scale metabolic model of Escherichia coli O104 H4 str 11 02913, version 2.01. It holds 13 reactions and 23 genes.

1. D-Glutamate hydro-lyase (cyclizing)
   D-Glutamate <-> 5-Oxo-D-proline + Water  (cytosol)
   Genes: BAE57_RS27165

2. glutamate racemase, EC 5.1.1.3
   D-Glutamate <-> L-glutamate  (cytosol)
   Genes: 1240774.3.1901.peg

3. 4-aminobutyrate transaminase, EC 2.6.1.19
   4-Aminobutanoate + 2-Oxoglutarate <-> L-glutamate + Succinic semialdehyde  (cytosol)
   Genes: BAE57_RS19030 or BAE57_RS27365

4. L-Alanine Transaminase, EC 2.6.1.2
   2-Oxoglutarate + L-alanine <-> L-glutamate + Pyruvate  (cytosol)
   Genes: 1240774.3.5097.peg

5. ATP:L-glutamate 1-phosphotransferase
   ATP + L-glutamate + proton <-> ADP + L-Glutamyl 1-phosphate  (cytosol)
   Genes: WP_000111269.1 or BAE57_RS02975

6. Glutamine Synthetase, EC 6.3.1.2
   ATP + L-glutamate + Ammonium -> ADP + L-glutamine + proton + hydrogenphosphate  (cytosol)
   Genes: 1240774.3.1790_18.peg

7. glutaminase, EC 1.4.1.13, 1.4.7.1, 3.5.1.2, 3.5.1.38, 4.3.3.6, 6.3.4.2, 6.3.5.2, 6.3.5.4, 6.3.5.5
   L-glutamine + Water -> L-glutamate + Ammonium  (cytosol)
   Genes: 1240774.3.2975.peg or 1240774.3.4025.peg

8. Glutamate Decarboxylase, EC 4.1.1.15
   L-glutamate + proton -> 4-Aminobutanoate + Carbon dioxide  (cytosol)
   Genes: (BAE57_RS19830 or BAE57_RS06600) or (WP_000978647.1 or WP_001295380.1)

9. glutamate dehydrogenase (NADP), EC 1.4.1.4
   L-glutamate + Water + Nicotinamide adenine dinucleotide phosphate <-> 2-Oxoglutarate + proton + Nicotinamide adenine dinucleotide phosphate - reduced + Ammonium  (cytosol)
   Genes: 1240774.3.4457_8.peg

10. L-Glutamate:NADP+ oxidoreductase (transaminating), EC 1.4.1.13
   2 L-glutamate + Nicotinamide adenine dinucleotide phosphate <-> 2-Oxoglutarate + L-glutamine + proton + Nicotinamide adenine dinucleotide phosphate - reduced  (cytosol)
   Genes: (BAE57_RS04970 or BAE57_RS27225) and BAE57_RS04965

11. glutamate synthase (NADH2), EC 1.4.1.13
   2-Oxoglutarate + L-glutamine + proton + Nicotinamide adenine dinucleotide - reduced -> 2 L-glutamate + Nicotinamide adenine dinucleotide  (cytosol)
   Genes: 1240774.3.1024_1.peg or 1240774.3.1025_2.peg or 1240774.3.5291_2.peg or 1240774.3.569_2.peg

12. 1-pyrroline-5-carboxylate dehydrogenase, EC 1.5.1.12
   1-Pyrroline-5-carboxylate + 2 Water + Nicotinamide adenine dinucleotide -> L-glutamate + proton + Nicotinamide adenine dinucleotide - reduced  (cytosol)
   Genes: BAE57_RS18020

13. 1-pyrroline-5-carboxylate dehydrogenase, EC 1.5.1.12
   L-Glutamate 5-semialdehyde + Water + Nicotinamide adenine dinucleotide -> L-glutamate + 2 proton + Nicotinamide adenine dinucleotide - reduced  (cytosol)
   Genes: BAE57_RS18020

Genes: BAE57_RS19030, BAE57_RS27365, 1240774.3.5097.peg, WP_000111269.1, BAE57_RS02975, 1240774.3.1790_18.peg, BAE57_RS19830, BAE57_RS06600, WP_000978647.1, WP_001295380.1, 1240774.3.4457_8.peg, BAE57_RS27165, 1240774.3.2975.peg, 1240774.3.4025.peg, BAE57_RS04970, BAE57_RS27225, BAE57_RS04965, 1240774.3.1901.peg, 1240774.3.1024_1.peg, 1240774.3.1025_2.peg, 1240774.3.5291_2.peg, 1240774.3.569_2.peg, BAE57_RS18020